output_orthofinder_from_ec042 (PaulineGHG/aucomana), a genome-scale metabolic model of an organism or community that the file does not name: subsystems with one or two reactions (part 4 of 5)

NADH to cytochrome bd oxidase electron transfer I
1. NADH dehydrogenase
   5 H+ [cytosol] + a ubiquinone [cytosol] + NADH [cytosol] <-> 4 H+ [extracellular] + NAD+ [cytosol] + an ubiquinol [cytosol]
   Genes: (SF2364) or (SF2360) or (SF2361) or (SF1113) or (SF2354) or (SF2363) or (SF2357) or (SF2356) or (SF2362) or (SF2358) or (SF2353) or (SF2359) or (SF2352) or (SF2355)
2. cytochrome d ubiquinol oxidase
   2 an ubiquinol [cytosol] + dioxygen [cytosol] + 4 H+ [cytosol] -> 2 a ubiquinone [cytosol] + 4 H+ [extracellular] + 2 H2O [cytosol]
   Genes: (SF0564) or (SF0980) or (SF0563) or (SF0981)

NADH to cytochrome bo oxidase electron transfer I
1. NADH dehydrogenase
   5 H+ [cytosol] + a ubiquinone [cytosol] + NADH [cytosol] <-> 4 H+ [extracellular] + NAD+ [cytosol] + an ubiquinol [cytosol]
   Genes: (SF2364) or (SF2360) or (SF2361) or (SF1113) or (SF2354) or (SF2363) or (SF2357) or (SF2356) or (SF2362) or (SF2358) or (SF2353) or (SF2359) or (SF2352) or (SF2355)
2. cytochrome o ubiquinol oxidase
   dioxygen [cytosol] + 5 H+ [cytosol] + 2 an ubiquinol [cytosol] -> 2 H2O [cytosol] + 2 a ubiquinone [cytosol] + 5 H+ [extracellular]
   Genes: SF0371

menaquinol-4 biosynthesis II
1. NADH dehydrogenase (quinone)
   NADH + menadione + H+ -> NAD+ + menadiol  (cytosol)
   Genes: (SF2364) or (SF2360) or (SF2361) or (SF2354) or (SF2363) or (SF2357) or (SF2356) or (SF2362) or (SF2358) or (SF2353) or (SF2359) or (SF2352) or (SF2355)

NAD salvage pathway III (to nicotinamide riboside)
1. NADH pyrophosphatase
   NAD+ + H2O -> AMP + β-nicotinamide D-ribonucleotide + 2 H+  (cytosol)
   Genes: SF4068
2. 5'-nucleotidase
   β-nicotinamide D-ribonucleotide + H2O -> 1-(β-D ribofuranosyl)nicotinamide + phosphate  (cytosol)
   Genes: (SF4405) or (SF0425) or (SF2367) or (SF2767)

CMP-N-acetylneuraminate biosynthesis I (eukaryotes)
1. putative N-acetylmannosamine kinase
   N-Acetyl-D-mannosamine + ATP -> H+ + N-acetyl-D-mannosamine 6-phosphate + ADP  (cytosol)
   Genes: SF3258

aldoxime degradation
1. pyrazinamidase/nicotinamidase
   nicotinamide + H2O -> ammonium + nicotinate  (cytosol)
   Genes: SF1455

nitrate reduction IV (dissimilatory)
1. periplasmic nitrate reductase
   nitrate + 2 a reduced [NapC protein] + 2 H+ -> H2O + 2 an oxidized [NapC protein] + nitrite  (extracellular)
   Genes: (SF0997) or (SF1227) or (SF2286) or (SF1914) or (SF2290) or (SF4131)

nitrate reduction V (assimilatory)
1. periplasmic nitrate reductase
   H+ + nitrate + NADPH -> nitrite + NADP+ + H2O  (cytosol)
   Genes: (SF1227) or (SF2290)
2. nitrite reductase
   nitrite + 3 NAD(P)H + 5 H+ -> ammonium + 3 NAD(P)+ + 2 H2O  (cytosol)
   Genes: (SF3384) or (SF3385)

L-ornithine degradation II (Stickland reaction)
1. ornithine carbamoyltransferase subunit I
   L-ornithine + carbamoyl phosphate <-> H+ + L-citrulline + phosphate  (cytosol)
   Genes: SF4235

PWY-8187
1. ornithine carbamoyltransferase subunit I
   L-ornithine + carbamoyl phosphate <-> H+ + L-citrulline + phosphate  (cytosol)
   Genes: SF4235
2. pyrroline-5-carboxylate reductase
   (S)-1-pyrroline-5-carboxylate + NAD(P)H + 2 H+ -> L-proline + NAD(P)+  (cytosol)
   Genes: SF0322

L-citrulline degradation
1. carbamate kinase
   carbamate + ATP <-> carbamoyl phosphate + ADP  (cytosol)
   Genes: (SF0030) or (SF0452) or (SF0029)
2. ornithine carbamoyltransferase subunit I
   L-ornithine + carbamoyl phosphate <-> H+ + L-citrulline + phosphate  (cytosol)
   Genes: SF4235

putrescine biosynthesis III
1. ornithine decarboxylase, constitutive
   H+ + L-ornithine -> CO2 + putrescine  (cytosol)
   Genes: SF2962

superpathway of ornithine degradation
1. ornithine decarboxylase, constitutive
   H+ + L-ornithine -> CO2 + putrescine  (cytosol)
   Genes: SF2962

methylgallate degradation
1. NADP-dependent malic enzyme
   oxaloacetate + H+ -> pyruvate + CO2  (cytosol)
   Genes: (SF2505) or (SF1746)

syringate degradation
1. NADP-dependent malic enzyme
   oxaloacetate + H+ -> pyruvate + CO2  (cytosol)
   Genes: (SF2505) or (SF1746)

protocatechuate degradation I (meta-cleavage pathway)
1. NADP-dependent malic enzyme
   oxaloacetate + H+ -> pyruvate + CO2  (cytosol)
   Genes: (SF2505) or (SF1746)

chloramphenicol biosynthesis
1. para-aminobenzoate synthase glutamine amidotransferase component I
   chorismate + L-glutamine <-> 4-amino-4-deoxychorismate + L-glutamate  (cytosol)
   Genes: (SF1416) or (SF3379)

phosphopantothenate biosynthesis II
1. pantothenate kinase
   (R)-pantothenate + ATP -> H+ + (R)-4'-phosphopantothenate + ADP  (cytosol)
   Genes: SF4052

superpathway of coenzyme A biosynthesis III (mammals)
1. pantothenate kinase
   (R)-pantothenate + ATP -> H+ + (R)-4'-phosphopantothenate + ADP  (cytosol)
   Genes: SF4052

Methanobacterium thermoautotrophicum biosynthetic metabolism
1. phosphoenolpyruvate carboxylase
   phosphoenolpyruvate + hydrogencarbonate -> phosphate + oxaloacetate  (cytosol)
   Genes: SF4033

CO2 fixation into oxaloacetate (anaplerotic)
1. phosphoenolpyruvate carboxylase
   phosphoenolpyruvate + hydrogencarbonate -> phosphate + oxaloacetate  (cytosol)
   Genes: SF4033
2. carbonic anhydrase 2
   hydrogencarbonate + H+ <-> CO2 + H2O  (cytosol)
   Genes: SF0123

D-sorbitol biosynthesis I
1. glucose-6-phosphate isomerase
   D-glucopyranose 6-phosphate <-> β-D-fructofuranose 6-phosphate  (cytosol)
   Genes: SF4180

sucrose biosynthesis III
1. glucose-6-phosphate isomerase
   D-glucopyranose 6-phosphate <-> β-D-fructofuranose 6-phosphate  (cytosol)
   Genes: SF4180

sucrose degradation IV (sucrose phosphorylase)
1. phosphoglucomutase
   α-D-glucopyranose 1-phosphate <-> D-glucopyranose 6-phosphate  (cytosol)
   Genes: SF0605
2. glucose-6-phosphate isomerase
   D-glucopyranose 6-phosphate <-> β-D-fructofuranose 6-phosphate  (cytosol)
   Genes: SF4180

chitin biosynthesis
1. phosphoglucomutase
   α-D-glucopyranose 1-phosphate <-> D-glucopyranose 6-phosphate  (cytosol)
   Genes: SF0605
2. glucose-6-phosphate isomerase
   D-glucopyranose 6-phosphate <-> β-D-fructofuranose 6-phosphate  (cytosol)
   Genes: SF4180

L-cysteine biosynthesis IX (Trichomonas vaginalis)
1. D-3-phosphoglycerate dehydrogenase
   3-phospho-D-glycerate + NAD+ <-> H+ + 3-phosphooxypyruvate + NADH  (cytosol)
   Genes: SF2898
2. phosphoserine aminotransferase
   O-phospho-L-serine + 2-oxoglutarate <-> L-glutamate + 3-phosphooxypyruvate  (cytosol)
   Genes: SF0902

cardiolipin biosynthesis II
1. CDP-diacylglycerol--glycerol-3-phosphate 3-phosphatidyltransferase
   a CDP-diacylglycerol + sn-glycerol 3-phosphate -> CMP + 1-(3-sn-phosphatidyl)-sn-glycerol 3-phosphate + H+  (cytosol)
   Genes: SF1955
2. phosphatidylglycerophosphatase B
   1-(3-sn-phosphatidyl)-sn-glycerol 3-phosphate + H2O -> an L-1-phosphatidyl-sn-glycerol + phosphate  (cytosol)
   Genes: (SF1282) or (SF0355)

phosphatidylglycerol biosynthesis II (non-plastidic)
1. CDP-diacylglycerol--glycerol-3-phosphate 3-phosphatidyltransferase
   a CDP-diacylglycerol + sn-glycerol 3-phosphate -> CMP + 1-(3-sn-phosphatidyl)-sn-glycerol 3-phosphate + H+  (cytosol)
   Genes: SF1955
2. phosphatidylglycerophosphatase B
   1-(3-sn-phosphatidyl)-sn-glycerol 3-phosphate + H2O -> an L-1-phosphatidyl-sn-glycerol + phosphate  (cytosol)
   Genes: (SF1282) or (SF0355)

phosphatidylglycerol biosynthesis I (plastidic)
1. CDP-diacylglycerol--glycerol-3-phosphate 3-phosphatidyltransferase
   a CDP-diacylglycerol + sn-glycerol 3-phosphate -> CMP + 1-(3-sn-phosphatidyl)-sn-glycerol 3-phosphate + H+  (cytosol)
   Genes: SF1955
2. phosphatidylglycerophosphatase B
   1-(3-sn-phosphatidyl)-sn-glycerol 3-phosphate + H2O -> an L-1-phosphatidyl-sn-glycerol + phosphate  (cytosol)
   Genes: (SF1282) or (SF0355)

cardiolipin biosynthesis III
1. CDP-diacylglycerol--glycerol-3-phosphate 3-phosphatidyltransferase
   a CDP-diacylglycerol + sn-glycerol 3-phosphate -> CMP + 1-(3-sn-phosphatidyl)-sn-glycerol 3-phosphate + H+  (cytosol)
   Genes: SF1955
2. phosphatidylglycerophosphatase B
   1-(3-sn-phosphatidyl)-sn-glycerol 3-phosphate + H2O -> an L-1-phosphatidyl-sn-glycerol + phosphate  (cytosol)
   Genes: (SF1282) or (SF0355)

cardiolipin biosynthesis I
1. CDP-diacylglycerol--glycerol-3-phosphate 3-phosphatidyltransferase
   a CDP-diacylglycerol + sn-glycerol 3-phosphate -> CMP + 1-(3-sn-phosphatidyl)-sn-glycerol 3-phosphate + H+  (cytosol)
   Genes: SF1955
2. phosphatidylglycerophosphatase B
   1-(3-sn-phosphatidyl)-sn-glycerol 3-phosphate + H2O -> an L-1-phosphatidyl-sn-glycerol + phosphate  (cytosol)
   Genes: (SF1282) or (SF0355)

sulfoacetaldehyde degradation I
1. phosphate acetyltransferase
   phosphate + acetyl-CoA <-> acetyl phosphate + coenzyme A  (cytosol)
   Genes: SF2373

sulfolactate degradation II
1. phosphate acetyltransferase
   phosphate + acetyl-CoA <-> acetyl phosphate + coenzyme A  (cytosol)
   Genes: SF2373

phosphatidylethanolamine biosynthesis I
1. CDP-diacylglycerol-serine O-phosphatidyltransferase
   a CDP-diacylglycerol + L-serine -> CMP + a 3-sn-phosphatidyl-L-serine + H+  (cytosol)
   Genes: SF2647
2. phosphatidylserine decarboxylase proenzyme
   a 3-sn-phosphatidyl-L-serine + H+ -> an L-1-phosphatidylethanolamine + CO2  (cytosol)
   Genes: SF4318

superpathway of phospholipid biosynthesis II (plants)
1. CDP-diacylglycerol-serine O-phosphatidyltransferase
   a CDP-diacylglycerol + L-serine -> CMP + a 3-sn-phosphatidyl-L-serine + H+  (cytosol)
   Genes: SF2647

streptomycin biosynthesis
1. phosphoglucomutase
   α-D-glucopyranose 1-phosphate <-> D-glucopyranose 6-phosphate  (cytosol)
   Genes: SF0605

starch degradation V
1. phosphoglucomutase
   α-D-glucopyranose 1-phosphate <-> D-glucopyranose 6-phosphate  (cytosol)
   Genes: SF0605
2. 4-α-glucosyltransferase
   a maltodextrin + D-glucopyranose <-> a maltodextrin + maltose  (cytosol)
   Genes: SF3439

CDP-6-deoxy-D-gulose biosynthesis
1. phosphoglucomutase
   α-D-glucopyranose 1-phosphate <-> D-glucopyranose 6-phosphate  (cytosol)
   Genes: SF0605

starch degradation III
1. phosphoglucomutase
   α-D-glucopyranose 1-phosphate <-> D-glucopyranose 6-phosphate  (cytosol)
   Genes: SF0605

L-phenylalanine biosynthesis III (cytosolic, plants)
1. P-protein [includes: chorismate mutase; prephenate dehydratase]
   H+ + prephenate <-> 3-phenyl-2-oxopropanoate + H2O + CO2  (cytosol)
   Genes: SF2659
2. aromatic-amino-acid aminotransferase
   L-tyrosine + 3-phenyl-2-oxopropanoate <-> 3-(4-hydroxyphenyl)pyruvate + L-phenylalanine  (cytosol)
   Genes: SF4151

3-dimethylallyl-4-hydroxybenzoate biosynthesis
1. T-protein [includes: chorismate mutase; prephenate dehydrogenase]
   prephenate + NAD+ -> 3-(4-hydroxyphenyl)pyruvate + CO2 + NADH  (cytosol)
   Genes: SF2660

(S)-propane-1,2-diol degradation
1. Acetate kinase
   propanoate + ATP <-> propanoyl phosphate + ADP  (cytosol)
   Genes: (SF3155) or (SF2372)

PRPP biosynthesis
1. ribose-phosphate pyrophosphokinase
   ATP + D-ribose 5-phosphate <-> H+ + AMP + 5-phospho-α-D-ribose 1-diphosphate  (cytosol)
   Genes: SF1210

4-amino-2-methyl-5-diphosphomethylpyrimidine biosynthesis
1. phosphomethylpyrimidine kinase
   4-amino-2-methyl-5-(phosphooxymethyl)pyrimidine + ATP -> 4-amino-2-methyl-5-(diphosphooxymethyl)pyrimidine + ADP  (cytosol)
   Genes: SF2165

hydroxymethylpyrimidine salvage
1. phosphomethylpyrimidine kinase
   4-amino-2-methyl-5-(phosphooxymethyl)pyrimidine + ATP -> 4-amino-2-methyl-5-(diphosphooxymethyl)pyrimidine + ADP  (cytosol)
   Genes: SF2165

L-arginine degradation VI (arginase 2 pathway)
1. pyrroline-5-carboxylate reductase
   (S)-1-pyrroline-5-carboxylate + NAD(P)H + 2 H+ -> L-proline + NAD(P)+  (cytosol)
   Genes: SF0322

L-proline biosynthesis III
1. pyrroline-5-carboxylate reductase
   (S)-1-pyrroline-5-carboxylate + NAD(P)H + 2 H+ -> L-proline + NAD(P)+  (cytosol)
   Genes: SF0322

pyruvate fermentation to acetate V
1. dihydrolipoamide acetyltransferase component (E2) of pyruvate dehydrogenase
   pyruvate + coenzyme A + NAD+ -> acetyl-CoA + CO2 + NADH  (cytosol)
   Genes: SF0112
2. succinyl-CoA synthetase beta chain
   succinate + coenzyme A + ATP <-> succinyl-CoA + ADP + phosphate  (cytosol)
   Genes: SF0569

superpathway of glycolysis, pyruvate dehydrogenase, TCA, and glyoxylate bypass
1. dihydrolipoamide acetyltransferase component (E2) of pyruvate dehydrogenase
   pyruvate + coenzyme A + NAD+ -> acetyl-CoA + CO2 + NADH  (cytosol)
   Genes: SF0112

reductive monocarboxylic acid cycle
1. formate acetyltransferase 2
   formate + acetyl-CoA <-> pyruvate + coenzyme A  (cytosol)
   Genes: (SF0773) or (SF0898) or (SF4028)

queuosine biosynthesis II (queuine salvage)
1. queuine tRNA-ribosyltransferase
   queuine + a guanine34 in tRNA -> a queuosine34 in tRNA + guanine  (cytosol)
   Genes: SF0343

nicotine biosynthesis
1. quinolinate synthetase A
   2-iminosuccinate + glycerone phosphate -> quinolinate + 2 H2O + phosphate  (cytosol)
   Genes: SF0554
2. nicotinate-nucleotide pyrophosphorylase [carboxylating]
   5-phospho-α-D-ribose 1-diphosphate + quinolinate + 2 H+ -> CO2 + β-nicotinate D-ribonucleotide + diphosphate  (cytosol)
   Genes: SF0106

superpathway of nicotine biosynthesis
1. quinolinate synthetase A
   2-iminosuccinate + glycerone phosphate -> quinolinate + 2 H2O + phosphate  (cytosol)
   Genes: SF0554
2. nicotinate-nucleotide pyrophosphorylase [carboxylating]
   5-phospho-α-D-ribose 1-diphosphate + quinolinate + 2 H+ -> CO2 + β-nicotinate D-ribonucleotide + diphosphate  (cytosol)
   Genes: SF0106

L-sorbose degradation
1. putative L-sorbose 1-phosphate reductase
   NAD(P)H + keto-L-sorbose 1-phosphate + H+ <-> NAD(P)+ + D-sorbitol 6-phosphate  (cytosol)
   Genes: SF4088
2. sorbitol-6-phosphate 2-dehydrogenase
   D-sorbitol 6-phosphate + NAD+ <-> keto-D-fructose 6-phosphate + NADH + H+  (cytosol)
   Genes: (SF2728) or (SF4093)

hydrogen to fumarate electron transfer
1. fumarate reductase
   a menaquinol + fumarate <-> a menaquinone + succinate  (cytosol)
   Genes: (SF4311) or (SF4309) or (SF4310) or (SF4312)
2. hydrogen:menaquinone oxidoreductase
   a menaquinone [cytosol] + 2 H+ [cytosol] + H2 [extracellular] <-> a menaquinol [cytosol] + 2 H+ [extracellular]
   Genes: (SF3044) or (SF3037) or (SF3042) or (SF3041) or (SF3039) or (SF0975)

NADH to fumarate electron transfer
1. fumarate reductase
   a menaquinol + fumarate <-> a menaquinone + succinate  (cytosol)
   Genes: (SF4311) or (SF4309) or (SF4310) or (SF4312)

glycerol-3-phosphate to fumarate electron transfer
1. fumarate reductase
   a menaquinol + fumarate <-> a menaquinone + succinate  (cytosol)
   Genes: (SF4311) or (SF4309) or (SF4310) or (SF4312)
2. anaerobic glycerol-3-phosphate dehydrogenase
   a menaquinone + sn-glycerol 3-phosphate -> a menaquinol + glycerone phosphate  (cytosol)
   Genes: (SF2323) or (SF2325) or (SF3448) or (SF2324)

roseoflavin biosynthesis
1. riboflavin biosynthesis protein [includes: riboflavin kinase; FMN adenylyltransferase]
   riboflavin + ATP -> FMN + ADP + H+  (cytosol)
   Genes: SF0021

ribose phosphorylation
1. ribokinase
   D-ribofuranose + ATP -> D-ribofuranose 5-phosphate + ADP + H+  (cytosol)
   Genes: SF3835

L-ascorbate degradation II (bacterial, aerobic)
1. L-ribulose-5-phosphate 4-epimerase (L-ascorbate utilization protein F)
   L-ribulose 5-phosphate <-> D-xylulose 5-phosphate  (cytosol)
   Genes: (SF4353) or (SF0056)
2. 2,3-diketo-l-gulonate reductase
   H+ + 2,3-didehydro-L-gulonate + NADH -> 3-dehydro-L-gulonate + NAD+  (cytosol)
   Genes: SF3619

L-ascorbate degradation I (bacterial, anaerobic)
1. L-ribulose-5-phosphate 4-epimerase (L-ascorbate utilization protein F)
   L-ribulose 5-phosphate <-> D-xylulose 5-phosphate  (cytosol)
   Genes: (SF4353) or (SF0056)

L-lyxose degradation
1. L-ribulose-5-phosphate 4-epimerase (L-ascorbate utilization protein F)
   L-ribulose 5-phosphate <-> D-xylulose 5-phosphate  (cytosol)
   Genes: (SF4353) or (SF0056)

L-arabinose degradation I
1. ribulokinase
   L-ribulose + ATP -> H+ + L-ribulose 5-phosphate + ADP  (cytosol)
   Genes: SF0058
2. L-ribulose-5-phosphate 4-epimerase (L-ascorbate utilization protein F)
   L-ribulose 5-phosphate <-> D-xylulose 5-phosphate  (cytosol)
   Genes: (SF4353) or (SF0056)

canavanine biosynthesis
1. argininosuccinate synthetase
   O-ureido-L-homoserine + L-aspartate + ATP -> H+ + canavaninosuccinate + AMP + diphosphate  (cytosol)
   Genes: SF3213
2. argininosuccinate lyase
   canavaninosuccinate -> L-canavanine + fumarate  (cytosol)
   Genes: SF4037

L-phenylalanine degradation IV (mammalian, via side chain)
1. aspartate aminotransferase
   L-phenylalanine + 2-oxoglutarate <-> 3-phenyl-2-oxopropanoate + L-glutamate  (cytosol)
   Genes: (SF4151) or (SF0900) or (SF0925)

L-phenylalanine degradation III
1. aspartate aminotransferase
   L-phenylalanine + 2-oxoglutarate <-> 3-phenyl-2-oxopropanoate + L-glutamate  (cytosol)
   Genes: (SF4151) or (SF0900) or (SF0925)

L-phenylalanine degradation II (anaerobic)
1. aspartate aminotransferase
   L-phenylalanine + 2-oxoglutarate <-> 3-phenyl-2-oxopropanoate + L-glutamate  (cytosol)
   Genes: (SF4151) or (SF0900) or (SF0925)

L-phenylalanine degradation VI (Stickland reaction)
1. aspartate aminotransferase
   L-phenylalanine + 2-oxoglutarate <-> 3-phenyl-2-oxopropanoate + L-glutamate  (cytosol)
   Genes: (SF4151) or (SF0900) or (SF0925)

D-myo-inositol (1,4,5)-trisphosphate degradation
1. inositol-1-monophosphatase
   1D-myo-inositol 4-monophosphate + H2O -> myo-inositol + phosphate  (cytosol)
   Genes: SF2580

8-amino-7-oxononanoate biosynthesis I
1. 8-amino-7-oxononanoate synthase
   a pimeloyl-[acp] + L-alanine + H+ -> (8S)-8-amino-7-oxononanoate + CO2 + a soluble [acyl-carrier protein]  (cytosol)
   Genes: SF0726

8-amino-7-oxononanoate biosynthesis IV
1. 8-amino-7-oxononanoate synthase
   a pimeloyl-[acp] + L-alanine + H+ -> (8S)-8-amino-7-oxononanoate + CO2 + a soluble [acyl-carrier protein]  (cytosol)
   Genes: SF0726

8-amino-7-oxononanoate biosynthesis II
1. 8-amino-7-oxononanoate synthase
   a pimeloyl-[acp] + L-alanine + H+ -> (8S)-8-amino-7-oxononanoate + CO2 + a soluble [acyl-carrier protein]  (cytosol)
   Genes: SF0726

pyruvate to cytochrome bd oxidase electron transfer
1. pyruvate oxidase
   pyruvate + H2O + a ubiquinone -> CO2 + an ubiquinol + acetate  (cytosol)
   Genes: SF0826
2. cytochrome d ubiquinol oxidase
   2 an ubiquinol [cytosol] + dioxygen [cytosol] + 4 H+ [cytosol] -> 2 a ubiquinone [cytosol] + 4 H+ [extracellular] + 2 H2O [cytosol]
   Genes: (SF0564) or (SF0980) or (SF0563) or (SF0981)

pyruvate to cytochrome bo oxidase electron transfer
1. pyruvate oxidase
   pyruvate + H2O + a ubiquinone -> CO2 + an ubiquinol + acetate  (cytosol)
   Genes: SF0826
2. cytochrome o ubiquinol oxidase
   dioxygen [cytosol] + 5 H+ [cytosol] + 2 an ubiquinol [cytosol] -> 2 H2O [cytosol] + 2 a ubiquinone [cytosol] + 5 H+ [extracellular]
   Genes: SF0371

(R)-cysteate degradation
1. aspartate aminotransferase
   L-cysteate + 2-oxoglutarate <-> 3-sulfopyruvate + L-glutamate  (cytosol)
   Genes: SF0925

coenzyme M biosynthesis II
1. aspartate aminotransferase
   L-cysteate + 2-oxoglutarate <-> 3-sulfopyruvate + L-glutamate  (cytosol)
   Genes: SF0925

sulfolactate degradation III
1. aspartate aminotransferase
   L-cysteate + 2-oxoglutarate <-> 3-sulfopyruvate + L-glutamate  (cytosol)
   Genes: SF0925

acetan biosynthesis
1. putative colanic biosynthesis UDP-glucose lipid carrier transferase
   UDP-α-D-glucose + di-trans,octa-cis-undecaprenyl phosphate -> UMP + α-D-Glc-PP-Und  (cytosol)
   Genes: SF2110

xanthan biosynthesis
1. putative colanic biosynthesis UDP-glucose lipid carrier transferase
   UDP-α-D-glucose + di-trans,octa-cis-undecaprenyl phosphate -> UMP + α-D-Glc-PP-Und  (cytosol)
   Genes: SF2110

CMP phosphorylation
1. cytidylate kinase
   ATP + CMP <-> ADP + CDP  (cytosol)
   Genes: SF0906

cinnamate and 3-hydroxycinnamate degradation to 2-hydroxypentadienoate
1. 3-phenylpropionate dioxygenase
   cinnamate + NADH + dioxygen + H+ -> (2E)-3-(5,6-dihydroxycyclohexa-1,3-dien-1-yl)prop-2-enoate + NAD+  (cytosol)
   Genes: (SF2587) or (SF2586) or (SF2585)
2. 2,3-dihydroxy-2,3-dihydro-phenylpropionate dehydrogenase
   (2E)-3-(5,6-dihydroxycyclohexa-1,3-dien-1-yl)prop-2-enoate + NAD+ -> 2,3-dihydroxy-trans-cinnamate + NADH + H+  (cytosol)
   Genes: SF2588

hydrogen production V
1. hydrogenase
   a reduced hydrogenase 3 + H+ -> H2 + an oxidized hydrogenase 3  (cytosol)
   Genes: (SF2738) or (SF2741) or (SF2740) or (SF2739)

tRNA methylation (yeast)
1. tRNA (guanosine-2'-O)-methyltransferase
   S-adenosyl-L-methionine + a guanine10 in tRNA -> an N2-methylguanine10 in tRNA + S-adenosyl-L-homocysteine + H+  (cytosol)
   Genes: SF3691
2. tRNA (guanine-N(1)-)-methyltransferase
   S-adenosyl-L-methionine + guanine37 in tRNAPhe -> an N1-methylguanine37 in tRNAPhe + S-adenosyl-L-homocysteine + H+  (cytosol)
   Genes: SF2667

starch degradation II
1. 4-alpha-glucanotransferase
   a glucan + maltotriose <-> a glucan + D-glucopyranose  (cytosol)
   Genes: SF3439

two-component alkanesulfonate monooxygenase
1. FMN reductase (sulfate starvation-induced protein
   FMN + NADPH + 2 H+ -> FMNH2 + NADP+  (cytosol)
   Genes: (SF3920) or (SF0936) or (SF3747) or (SF1010)
2. alkanesulfonate monooxygenase
   an alkylsulfonate + FMNH2 + dioxygen -> an aldehyde + sulfite + H2O + FMN + 2 H+  (cytosol)
   Genes: SF0934

thiamine diphosphate biosynthesis III (Staphylococcus)
1. thiamine-phosphate pyrophosphorylase
   2-(2-carboxy-4-methylthiazol-5-yl)ethyl phosphate + 4-amino-2-methyl-5-(diphosphooxymethyl)pyrimidine + 2 H+ -> thiamine phosphate + CO2 + diphosphate  (cytosol)
   Genes: SF4065

thiamine diphosphate biosynthesis II (Bacillus)
1. thiamine-phosphate pyrophosphorylase
   2-(2-carboxy-4-methylthiazol-5-yl)ethyl phosphate + 4-amino-2-methyl-5-(diphosphooxymethyl)pyrimidine + 2 H+ -> thiamine phosphate + CO2 + diphosphate  (cytosol)
   Genes: SF4065
2. thiamine-monophosphate kinase
   thiamine phosphate + ATP -> thiamine diphosphate + ADP  (cytosol)
   Genes: SF0354

thiamine diphosphate biosynthesis I (E. coli)
1. thiamin phosphate synthase
   2-[(2R,5Z)-2-carboxy-4-methylthiazol-5(2H)-ylidene]ethyl phosphate + 4-amino-2-methyl-5-(diphosphooxymethyl)pyrimidine + 2 H+ -> thiamine phosphate + CO2 + diphosphate  (cytosol)
   Genes: SF4065
2. thiamine-monophosphate kinase
   thiamine phosphate + ATP -> thiamine diphosphate + ADP  (cytosol)
   Genes: SF0354

chitin degradation III (Serratia)
1. N,N'-diacetylchitobiose β-N-acetylglucosaminidase
   N,N'-diacetylchitobiose + H2O -> 2 N-Acetyl-D-glucosamine  (cytosol)
   Genes: SF1111

chitin degradation II (Vibrio)
1. chitotriose β-N-acetylglucosaminidase
   N,N',N''-triacetylchitotriose + H2O -> N,N'-diacetylchitobiose + N-Acetyl-D-glucosamine  (cytosol)
   Genes: SF1111
2. N,N'-diacetylchitobiose β-N-acetylglucosaminidase
   N,N'-diacetylchitobiose + H2O -> 2 N-Acetyl-D-glucosamine  (cytosol)
   Genes: SF1111

selenate reduction
1. Sulfate adenylyltransferase
   selenate + ATP + H+ -> adenosine 5'-phosphoselenate + diphosphate  (cytosol)
   Genes: (SF2774) or (SF2775)

lipoate biosynthesis and incorporation III (Bacillus)
1. octanoyl:GcvH transferase
   an octanoyl-[acp] + [glycine cleavage system lipoyl-carrier protein]-L-lysine -> a [glycine-cleavage complex H protein] N6-octanoyl-L-lysine + a soluble [acyl-carrier protein] + H+  (cytosol)
   Genes: SF0651
2. lipoic acid synthetase
   a [lipoyl-carrier protein] N6-octanoyl-L-lysine + 2 a reduced ferredoxin [iron-sulfur] cluster + 2 S-adenosyl-L-methionine + an [Fe-S] cluster scaffold protein carrying a [4Fe-4S]+2 cluster + 6 H+ -> a [lipoyl-carrier protein]-N6-[(R)-dihydrolipoyl]-L-lysine + 2 5'-deoxyadenosine + 2 L-methionine + an [Fe-S] cluster scaffold protein + 2 S2- + 4 Fe2+ + 2 an oxidized ferredoxin [iron-sulfur] cluster  (cytosol)
   Genes: SF0653

lipoate biosynthesis and incorporation (yeast)
1. octanoyl:GcvH transferase
   an octanoyl-[acp] + [glycine cleavage system lipoyl-carrier protein]-L-lysine -> a [glycine-cleavage complex H protein] N6-octanoyl-L-lysine + a soluble [acyl-carrier protein] + H+  (cytosol)
   Genes: SF0651

heptadecane biosynthesis
1. Aas bifunctional protein [includes: 2-acylglycerophosphoethanolamin acyltransferase; acyl [acyl-carrier-protein] synthetase
   stearate + a soluble [acyl-carrier protein] + ATP -> a stearoyl-[acp] + AMP + diphosphate  (cytosol)
   Genes: SF2846

diacylglycerol and triacylglycerol biosynthesis
1. glycerol-3-phosphate acyltransferase
   an acyl-CoA + sn-glycerol 3-phosphate -> a 1-acyl-sn-glycerol 3-phosphate + coenzyme A  (cytosol)
   Genes: SF4164
2. 1-acyl-glycerol-3-phosphate acyltransferase
   an acyl-CoA + a 1-acyl-sn-glycerol 3-phosphate -> a 1,2-diacyl-sn-glycerol 3-phosphate + coenzyme A  (cytosol)
   Genes: SF3062

tunicamycin biosynthesis
1. 5'-nucleotidase
   UMP + H2O -> uridine + phosphate  (cytosol)
   Genes: (SF4405) or (SF0425) or (SF2367) or (SF2767)

phospholipid remodeling (phosphatidylethanolamine, yeast)
1. glycerophosphorylethanolamine phosphodiesterase
   sn-glycero-3-phosphoethanolamine + H2O -> sn-glycerol 3-phosphate + ethanolamine + H+  (cytosol)
   Genes: (SF2321) or (SF3466)

allantoin degradation IV (anaerobic)
1. carbamate kinase
   carbamate + ATP <-> carbamoyl phosphate + ADP  (cytosol)
   Genes: (SF0030) or (SF0452) or (SF0029)

[2Fe-2S] iron-sulfur cluster biosynthesis
1. cysteine desulfurase
   L-cysteine + a [cysteine desulfurase]-S-sulfanyl-[disordered-form scaffold protein] complex -> L-alanine + an S-sulfanyl-[cysteine desulfurase]-S-sulfanyl-[disordered-form scaffold protein] complex  (cytosol)
   Genes: SF2577
2. cysteine desulfurase
   L-cysteine + an [L-cysteine desulfurase] -> L-alanine + an S-sulfanyl-[L-cysteine desulfurase]  (cytosol)
   Genes: SF2577

methylwyosine biosynthesis
1. tRNA (guanine-N(1)-)-methyltransferase
   S-adenosyl-L-methionine + guanine37 in tRNAPhe -> an N1-methylguanine37 in tRNAPhe + S-adenosyl-L-homocysteine + H+  (cytosol)
   Genes: SF2667

7-(3-amino-3-carboxypropyl)-wyosine biosynthesis
1. tRNA (guanine-N(1)-)-methyltransferase
   S-adenosyl-L-methionine + guanine37 in tRNAPhe -> an N1-methylguanine37 in tRNAPhe + S-adenosyl-L-homocysteine + H+  (cytosol)
   Genes: SF2667

hypoglycin biosynthesis
1. threonine dehydratase biosynthetic (threonine deaminase)
   L-threonine -> (2Z)-2-aminobut-2-enoate + H2O + H+  (cytosol)
   Genes: (SF3157) or (SF3847) or (SF3152)
2. gamma-glutamyltranspeptidase
   glutathione + hypoglycin A -> hypoglycin B + L-cysteinylglycine  (cytosol)
   Genes: SF3464

L-serine degradation
1. L-serine dehydratase 2 (L-serine deaminase 2)
   L-serine -> H2O + 2-aminoprop-2-enoate  (cytosol)
   Genes: (SF1414) or (SF3152) or (SF2811)

L-cysteine degradation II
1. protein MalY [includes: cystathionine beta-lyase; maltose regulon modulator]
   L-cysteine -> hydrogen sulfide + 2-aminoprop-2-enoate  (cytosol)
   Genes: SF1647

luteolin triglucuronide degradation
1. luteolin triglucoronide β-glucuronidase
   luteolin 7-O-[β-D-glucosyluronate-(1,2)-β-D-glucosiduronate]-4'-O-β-D-glucosiduronate + H2O -> luteolin 7-O-β-D-diglucuronide + β-D-glucuronate  (cytosol)
   Genes: SF1640
2. luteolin monoglucuronide β-glucuronidase
   luteolin 7-O-β-D-glucuronide + H2O -> luteolin + β-D-glucuronate + H+  (cytosol)
   Genes: SF1640

Rapoport-Luebering glycolytic shunt
1. 2,3-bisphosphoglycerate-dependent phosphoglycerate mutase
   a [protein]-L-histidine + 2,3-diphospho-D-glycerate <-> a [protein]-Nπ-phospho-L-histidine + 3-phospho-D-glycerate  (cytosol)
   Genes: (SF3651) or (SF0549) or (SF4427)

L-tryptophan degradation II (via pyruvate)
1. tryptophanase
   L-tryptophan <-> indole + 2-aminoprop-2-enoate  (cytosol)
   Genes: SF3754

glycerol-3-phosphate to hydrogen peroxide electron transport
1. anaerobic glycerol-3-phosphate dehydrogenase
   a menaquinone + sn-glycerol 3-phosphate -> a menaquinol + glycerone phosphate  (cytosol)
   Genes: (SF2323) or (SF2325) or (SF3448) or (SF2324)

nitrate reduction IX (dissimilatory)
1. anaerobic glycerol-3-phosphate dehydrogenase
   a menaquinone + sn-glycerol 3-phosphate -> a menaquinol + glycerone phosphate  (cytosol)
   Genes: (SF2323) or (SF2325) or (SF3448) or (SF2324)
2. periplasmic nitrate reductase
   nitrate [cytosol] + 2 H+ [cytosol] + a menaquinol [cytosol] -> nitrite [cytosol] + H2O [cytosol] + a menaquinone [cytosol] + 2 H+ [extracellular]
   Genes: (SF1227) or (SF2290)

D-arginine degradation
1. D-amino acid dehydrogenase small subunit
   D-arginine + an oxidized unknown electron carrier -> iminoarginine + a reduced unknown two electron carrier  (cytosol)
   Genes: SF1178

ursodeoxycholate biosynthesis (bacteria)
1. chenodeoxycholate dehydrogenase
   chenodeoxycholate + NAD+ -> 7-oxolithocholate + NADH + H+  (cytosol)
   Genes: SF1644

5-hexynoate biosynthesis
1. Aas bifunctional protein [includes: 2-acylglycerophosphoethanolamin acyltransferase; acyl [acyl-carrier-protein] synthetase
   hexanoate + a soluble [acyl-carrier protein] + ATP -> a hexanoyl-[acp] + AMP + diphosphate  (cytosol)
   Genes: SF2846

L-cysteine biosynthesis II (tRNA-dependent)
1. Peptidyl-tRNA hydrolase
   an L-cysteinyl-[tRNACys] + H2O -> L-cysteine + a tRNACys + H+  (cytosol)
   Genes: (SF0182) or (SF1207)

triclosan resistance
1. enoyl-[acyl-carrier-protein] reductase (NADH)
   a trans-2-enoyl-[acyl-carrier protein] + NADH + H+ -> a 2,3,4-saturated fatty acyl-[acp] + NAD+  (cytosol)
   Genes: SF1293

echinomycin and triostin A biosynthesis
1. acyl carrier protein
   quinoxaline-2-carboxyl adenylate + an aryl-carrier protein -> a quinoxaline-2-carboxyl-[aryl-carrier protein] + AMP + H+  (cytosol)
   Genes: (SF1098) or (SF3023)

heme b biosynthesis IV (Gram-positive bacteria)
1. uroporphyrinogen decarboxylase
   uroporphyrinogen-III + 4 H+ -> coproporphyrinogen III + 4 CO2  (cytosol)
   Genes: SF4069
2. Porphyrin biosynthetic protein
   coproporphyrinogen III + 3 dioxygen -> coproporphyrin III + 3 hydrogen peroxide  (cytosol)
   Genes: SF3874

Arg/N-end rule pathway (eukaryotic)
1. methionine aminopeptidase
   an N-terminal-L-methionyl-L-cysteinyl-[protein] + H2O -> an N-terminal L-cysteinyl-[protein] + L-methionine  (cytosol)
   Genes: SF0158

dimethyl sulfide degradation II (oxidation)
1. alkanesulfonate monooxygenase
   methanesulfonate + dioxygen + FMNH2 -> H2O + FMN + 2 H+ + formaldehyde + sulfite  (cytosol)
   Genes: SF0934

sulfide oxidation IV (metazoa)
1. putative thiosulfate sulfurtransferase
   S-sulfanylglutathione + sulfite + H+ -> glutathione + thiosulfate  (cytosol)
   Genes: SF3447

petrobactin biosynthesis
1. holo-[acyl-carrier-protein] synthase
   an apo-[aryl-carrier protein] + coenzyme A -> adenosine 3',5'-bisphosphate + a holo-[aryl-carrier protein] + H+  (cytosol)
   Genes: SF2625

cyanuric acid degradation II
1. putative allophanate hydrolase
   urea-1-carboxylate + H2O -> 2 carbamate + H+  (cytosol)
   Genes: SF0586

urea degradation I
1. putative allophanate hydrolase
   urea-1-carboxylate + H2O -> 2 carbamate + H+  (cytosol)
   Genes: SF0586

cyanuric acid degradation I
1. putative allophanate hydrolase
   urea-1-carboxylate + H2O -> 2 carbamate + H+  (cytosol)
   Genes: SF0586

ophthalmate biosynthesis
1. Glutamate--cysteine ligase
   L-glutamate + (S)-2-aminobutanoate + ATP -> γ-L-glutamyl-(S)-2-aminobutanoate + ADP + phosphate + H+  (cytosol)
   Genes: SF2715
2. glutathione synthetase
   glycine + γ-L-glutamyl-(S)-2-aminobutanoate + ATP -> ophthalmate + ADP + phosphate + H+  (cytosol)
   Genes: SF2938

bryostatin biosynthesis
1. malonyl CoA-acyl carrier protein transacylase
   malonyl-CoA + a holo [BryU acyl-carrier protein] -> coenzyme A + a malonyl-[BryU acyl-carrier protein]  (cytosol)
   Genes: SF1096
2. malonyl CoA-acyl carrier protein transacylase
   malonyl-CoA + a holo [BryP acyl-carrier protein] -> coenzyme A + a malonyl-[BryP acyl-carrier protein]  (cytosol)
   Genes: SF1096

shikimate degradation II
1. quinate/shikimate dehydrogenase
   shikimate + NAD+ -> 3-dehydroshikimate + NADH + H+  (cytosol)
   Genes: SF1722

pederin biosynthesis
1. malonyl CoA-acyl carrier protein transacylase
   malonyl-CoA + a holo [PedD acyl-carrier protein] -> coenzyme A + a malonyl-[PedD acyl-carrier protein]  (cytosol)
   Genes: SF1096
2. malonyl CoA-acyl carrier protein transacylase
   malonyl-CoA + a holo [PedN acyl-carrier protein] -> coenzyme A + a malonyl[PedN acyl-carrier protein]  (cytosol)
   Genes: SF1096

anandamide biosynthesis I
1. glycerophosphoryl diester phosphodiesterase
   sn-glycero-3-phospho-N-(arachidonoyl)ethanolamine + H2O -> anandamide + sn-glycerol 3-phosphate + H+  (cytosol)
   Genes: (SF2321) or (SF3466)

9-decynoate biosynthesis
1. Aas bifunctional protein [includes: 2-acylglycerophosphoethanolamin acyltransferase; acyl [acyl-carrier-protein] synthetase
   decanoate + a soluble [acyl-carrier protein] + ATP -> a decanoyl-[acyl-carrier protein] + AMP + diphosphate  (cytosol)
   Genes: SF2846

cytidylyl molybdenum cofactor sulfurylation
1. cysteine desulfurase
   L-cysteine + a [cytidylyl molybdenum cofactor chaperone]-cytidylyl molybdenum cofactor + a reduced unknown two electron carrier -> L-alanine + a [cytidylyl molybdenum cofactor chaperone]-cytidylyl molybdenum cofactor (sulfo-dioxo) + H2O + an oxidized unknown electron carrier  (cytosol)
   Genes: SF2577

bis(guanylyl molybdopterin) cofactor sulfurylation
1. cysteine desulfurase
   an [L-cysteine desulfurase]-S-sulfanyl-L-cysteine + a [bis(guanylyl molybdopterin) cofactor chaperone]-L-cysteine -> an [L-cysteine desulfurase]-L-cysteine + a [bis(guanylyl molybdopterin) cofactor chaperone]-S-sulfanyl-L-cysteine  (cytosol)
   Genes: SF2577
2. cysteine desulfurase
   L-cysteine + an [L-cysteine desulfurase]-L-cysteine -> L-alanine + an [L-cysteine desulfurase]-S-sulfanyl-L-cysteine  (cytosol)
   Genes: SF2577

Kdo transfer to lipid IVA (P. gingivalis)
1. 3-deoxy-D-manno-octulosonic-acid transferase
   CMP-3-deoxy-β-D-manno-octulosonate + lipid IVA (P. gingivalis) -> α-Kdo-(2→6)-lipid IVA (P. gingivalis) + CMP + H+  (cytosol)
   Genes: SF3672

arsenate detoxification I
1. arsenical pump-driving ATPase
   ATP [cytosol] + an arsenite-[ArsD arsenite metallochaperone] complex [cytosol] + 4 H2O [cytosol] -> ADP [cytosol] + phosphate [cytosol] + arsenous acid [extracellular] + an [ArsD arsenite metallochaperone] [cytosol] + H+ [cytosol]
   Genes: SF3535
2. arsenate reductase
   arsenate + glutathione + a glutaredoxin dithiol + 2 H+ -> arsenous acid + a [glutaredoxin]-glutathione disulfide + H2O  (cytosol)
   Genes: SF3536

acetoin degradation
1. dihydrolipoamide acetyltransferase component (E2) of pyruvate dehydrogenase
   acetoin + an [acetoin dehydrogenase E2 protein] N6-lipoyl-L-lysine -> an [acetoin dehydrogenase E2 protein] N6-S-acetyldihydrolipoyl-L-lysine + acetaldehyde  (cytosol)
   Genes: SF0112

phenylacetate degradation I (aerobic)
1. fatty oxidation complex subunit alpha [includes: enoyl-CoA hydratase; delta(3)-cis-delta(2)-trans-enoyl-CoA isomerase; 3-hydroxyacyl-CoA dehydrogenase; 3 hydroxybutyryl-CoA epimerase]
   (3S)-hydroxyadipyl-CoA <-> trans-2,3-dehydroadipyl-coA + H2O  (cytosol)
   Genes: (SF2419) or (SF3922)
2. fatty oxidation complex subunit alpha [includes: enoyl-CoA hydratase; delta(3)-cis-delta(2)-trans-enoyl-CoA isomerase; 3-hydroxyacyl-CoA dehydrogenase; 3 hydroxybutyryl-CoA epimerase]
   (3S)-hydroxyadipyl-CoA + NAD+ <-> H+ + 3-oxoadipyl-CoA + NADH  (cytosol)
   Genes: (SF2419) or (SF3922)